One subsystem of AGORA2 Escherichia coli TW11681, a genome-scale metabolic model of Escherichia coli TW11681, version 2.01: 13 reactions and 12 genes.

1. adenylsuccinate lyase, EC 4.3.2.2
   N6-(1,2-Dicarboxyethyl)-AMP ⇌ AMP + Fumarate  (cytosol)
   Genes: ESG_RS0113035

2. adenylosuccinate lyase, EC 4.3.2.2
   (S)-2-[5-Amino-1-(5-phospho-D-ribosyl)imidazole-4-carboxamido]succinate ⇌ 5-Amino-1-(5-Phospho-D-ribosyl)imidazole-4-carboxamide + Fumarate  (cytosol)
   Genes: ESG_RS0113035

3. Phosphoribosylaminoimidazolecarboxamide Formyltransferase, EC 2.1.2.3
   10-Formyltetrahydrofolate + 5-Amino-1-(5-Phospho-D-ribosyl)imidazole-4-carboxamide ⇌ 5-Formamido-1-(5-phospho-D-ribosyl)imidazole-4-carboxamide + 5,6,7,8-Tetrahydrofolate  (cytosol)
   Genes: 913088.3.949_12.peg

4. IMP Cyclohydrolase, EC 2.1.2.3, 3.5.4.10
   H2O + IMP ⇌ 5-Formamido-1-(5-phospho-D-ribosyl)imidazole-4-carboxamide  (cytosol)
   Genes: 913088.3.949_12.peg

5. Glutamine Phosphoribosyldiphosphate Amidotransferase, EC 2.4.2.14
   L-glutamine + H2O + 5-Phospho-alpha-D-ribose 1-diphosphate → L-glutamate + Diphosphate + 5-Phospho-beta-D-ribosylamine  (cytosol)
   Genes: 913088.3.2353.peg

6. phosphoribosylglycinamide synthetase, EC 6.3.4.13
   ATP + Glycine + 5-Phospho-beta-D-ribosylamine → ADP + N1-(5-Phospho-D-ribosyl)glycinamide + H+ + phosphate  (cytosol)
   Genes: 913088.3.948.peg

7. phosphoribosylglycinamide formyltransferase, irreversible, EC 2.1.2.2
   10-Formyltetrahydrofolate + N1-(5-Phospho-D-ribosyl)glycinamide → N2-Formyl-N1-(5-phospho-D-ribosyl)glycinamide + H+ + 5,6,7,8-Tetrahydrofolate  (cytosol)
   Genes: 913088.3.2919_3.peg or 913088.3.3074_4.peg

8. Phosphoribosylformylglycinamidine Synthase, EC 6.3.5.3
   ATP + N2-Formyl-N1-(5-phospho-D-ribosyl)glycinamide + L-glutamine + H2O → ADP + 2-(Formamido)-N1-(5-phospho-D-ribosyl)acetamidine + L-glutamate + H+ + phosphate  (cytosol)
   Genes: 913088.3.1662_5_6.peg or 913088.3.1662_5_6.peg

9. phosphoribosylaminoimidazole synthase, EC 6.3.3.1
   ATP + 2-(Formamido)-N1-(5-phospho-D-ribosyl)acetamidine → ADP + 5-amino-1-(5-phospho-D-ribosyl)imidazole + 2 H+ + phosphate  (cytosol)
   Genes: 913088.3.2918_8.peg

10. Phosphoribosylaminoimidazole carboxylase, EC 4.1.1.21
   5-amino-1-(5-phospho-D-ribosyl)imidazole + ATP + Bicarbonate → 5-amino-1-(5-phospho-D-ribosyl)imidazole-4-carboxylate + ADP + H+ + phosphate  (cytosol)
   Genes: 913088.3.1301_9.peg

11. phosphoribosylaminoimidazolesuccinocarboxamide synthase, EC 6.3.2.6
   5-amino-1-(5-phospho-D-ribosyl)imidazole-4-carboxylate + L-aspartate + ATP → (S)-2-[5-Amino-1-(5-phospho-D-ribosyl)imidazole-4-carboxamido]succinate + ADP + H+ + phosphate  (cytosol)
   Genes: 913088.3.2893_10.peg

12. GAR transformylase-T, EC 2.1.2.-
   ATP + Formate + N1-(5-Phospho-D-ribosyl)glycinamide → ADP + N2-Formyl-N1-(5-phospho-D-ribosyl)glycinamide + H+ + phosphate  (cytosol)
   Genes: ESG_RS0115385

13. Insosine Kinase, EC 2.7.1.73
   ATP + Inosine → ADP + H+ + IMP  (cytosol)
   Genes: ESG_RS0106845

Genes: ESG_RS0113035, 913088.3.949_12.peg, 913088.3.1301_9.peg, 913088.3.2919_3.peg, 913088.3.3074_4.peg, ESG_RS0115385, 913088.3.2353.peg, ESG_RS0106845, 913088.3.948.peg, 913088.3.2918_8.peg, 913088.3.2893_10.peg, 913088.3.1662_5_6.peg

Subsystem: Purine synthesis